One subsystem of GCF_964252575.1 (pascalaldo/bigg_models_data), a genome-scale metabolic model of an organism or community that the file does not name: 14 reactions and 39 genes.
The model file names no subsystems; reactions are grouped by the subsystem or pathway that their identifiers have in BiGG, VMH, KEGG or MetaCyc, so a group may be only a fragment of its pathway.

reaction | equation | compartment | EC | gene rule | PMID
Glucose 6-phosphate dehydrogenase | D-Glucose 6-phosphate + NADP+ ⇌ 6-phospho-D-glucono-1,5-lactone + H+ + NADPH | cytosol | 1.1.1.363, 1.1.1.49 | CLOINNGCF_964252575_06200 | -
6-phosphogluconolactonase | 6-phospho-D-glucono-1,5-lactone + H2O → 6-Phospho-D-gluconate + H+ | cytosol | 3.1.1.31 | CLOINNGCF_964252575_06190 or CLOINNGCF_964252575_13130 | -
6-phosphogluconate dehydratase | 6-Phospho-D-gluconate → 2-Dehydro-3-deoxy-D-gluconate 6-phosphate + H2O | cytosol | 4.2.1.12 | CLOINNGCF_964252575_12120 | -
2-dehydro-3-deoxy-phosphogluconate aldolase | 2-Dehydro-3-deoxy-D-gluconate 6-phosphate → Glyceraldehyde 3-phosphate + Pyruvate | cytosol | 4.1.2.14, 4.1.2.55 | CLOINNGCF_964252575_01895 or CLOINNGCF_964252575_10515 or CLOINNGCF_964252575_10605 or CLOINNGCF_964252575_11875 or CLOINNGCF_964252575_18365 | -
Transaldolase | Glyceraldehyde 3-phosphate + Sedoheptulose 7-phosphate ⇌ D-Erythrose 4-phosphate + D-Fructose 6-phosphate | cytosol | 2.2.1.2 | CLOINNGCF_964252575_02850 or CLOINNGCF_964252575_04900 or CLOINNGCF_964252575_18240 | -
Sedoheptulose 1,7-bisphosphate D-glyceraldehyde-3-phosphate-lyase | Sedoheptulose 1,7-bisphosphate ⇌ Dihydroxyacetone phosphate + D-Erythrose 4-phosphate | cytosol | 4.1.2.13 | CLOINNGCF_964252575_03710 or CLOINNGCF_964252575_09830 or CLOINNGCF_964252575_10560 or CLOINNGCF_964252575_12730 or CLOINNGCF_964252575_16435 or CLOINNGCF_964252575_16490 | -
Transketolase | D-Erythrose 4-phosphate + D-Xylulose 5-phosphate ⇌ D-Fructose 6-phosphate + Glyceraldehyde 3-phosphate | cytosol | 2.2.1.1 | CLOINNGCF_964252575_02570 or CLOINNGCF_964252575_02575 or CLOINNGCF_964252575_06715 or CLOINNGCF_964252575_09620 or CLOINNGCF_964252575_09625 or (CLOINNGCF_964252575_06715 and CLOINNGCF_964252575_06720) | -
Transketolase | Alpha-D-Ribose 5-phosphate + D-Xylulose 5-phosphate ⇌ Glyceraldehyde 3-phosphate + Sedoheptulose 7-phosphate | cytosol | 2.2.1.1 | CLOINNGCF_964252575_02570 or CLOINNGCF_964252575_02575 or CLOINNGCF_964252575_06715 or CLOINNGCF_964252575_09625 or (CLOINNGCF_964252575_06715 and CLOINNGCF_964252575_06720) | -
Phosphofructokinase (s7p) | ATP + Sedoheptulose 7-phosphate → ADP + H+ + Sedoheptulose 1,7-bisphosphate | cytosol | 2.7.1.11 | CLOINNGCF_964252575_05495 or CLOINNGCF_964252575_12425 | -
Phosphogluconate dehydrogenase | 6-Phospho-D-gluconate + NADP+ → CO2 + NADPH + D-Ribulose 5-phosphate | cytosol | 1.1.1.351, 1.1.1.44 | CLOINNGCF_964252575_06195 or CLOINNGCF_964252575_11845 | -
Ribulose 5-phosphate 3-epimerase | D-Ribulose 5-phosphate ⇌ D-Xylulose 5-phosphate | cytosol | 5.1.3.1 | CLOINNGCF_964252575_03540 or CLOINNGCF_964252575_03765 or CLOINNGCF_964252575_10660 or CLOINNGCF_964252575_11310 or CLOINNGCF_964252575_19385 | -
Ribose-5-phosphate isomerase | Alpha-D-Ribose 5-phosphate ⇌ D-Ribulose 5-phosphate | cytosol | 5.3.1.6 | CLOINNGCF_964252575_02215 or CLOINNGCF_964252575_06205 or CLOINNGCF_964252575_11140 or CLOINNGCF_964252575_15420 or CLOINNGCF_964252575_17310 | -
Glucose 6 phosphate isomerase | D-Glucose 6-phosphate ⇌ Beta D glucose 6 phosphate | cytosol | 5.1.3.15, 5.3.1.9 | CLOINNGCF_964252575_08580 | -
Beta-D-Glucose-6-phosphate NADP+ 1-oxoreductase | Beta D glucose 6 phosphate + NADP+ → 6-phospho-D-glucono-1,5-lactone + H+ + NADPH | cytosol | 1.1.1.363, 1.1.1.49 | CLOINNGCF_964252575_06200 | -

Genes: CLOINNGCF_964252575_01895, CLOINNGCF_964252575_10515, CLOINNGCF_964252575_10605, CLOINNGCF_964252575_11875, CLOINNGCF_964252575_18365, CLOINNGCF_964252575_12120, CLOINNGCF_964252575_03710, CLOINNGCF_964252575_09830, CLOINNGCF_964252575_10560, CLOINNGCF_964252575_12730, CLOINNGCF_964252575_16435, CLOINNGCF_964252575_16490, CLOINNGCF_964252575_06200, CLOINNGCF_964252575_08580, CLOINNGCF_964252575_06195, CLOINNGCF_964252575_11845, CLOINNGCF_964252575_05495, CLOINNGCF_964252575_12425, CLOINNGCF_964252575_06190, CLOINNGCF_964252575_13130, CLOINNGCF_964252575_03540, CLOINNGCF_964252575_03765, CLOINNGCF_964252575_10660, CLOINNGCF_964252575_11310, CLOINNGCF_964252575_19385, CLOINNGCF_964252575_02215, CLOINNGCF_964252575_06205, CLOINNGCF_964252575_11140, CLOINNGCF_964252575_15420, CLOINNGCF_964252575_17310, CLOINNGCF_964252575_02850, CLOINNGCF_964252575_04900, CLOINNGCF_964252575_18240, CLOINNGCF_964252575_02570, CLOINNGCF_964252575_02575, CLOINNGCF_964252575_06715, CLOINNGCF_964252575_09625, CLOINNGCF_964252575_06720, CLOINNGCF_964252575_09620

Subsystem: Pentose phosphate pathway